Pathway: Biosynthesis of amino acids - Methanococcus mangrovi CF
KEGG pathway mmvi01230
Organism: Methanococcus mangrovi CF
Projected from a reference pathway through KEGG orthologs, so not all of it need apply to this organism.
Only part of this genome's gene assignments is listed here.
Class: Pathway map

## Reactions
- Pyruvate => (S)-2-Acetolactate. (S)-2-Acetolactate + CO2 <=> 2 Pyruvate (R00226, EC 2.2.1.6). Catalysed by acetolactate synthase I/III small subunit: ilvN (ACS5L2_03115).
- 2-Oxobutanoate => (S)-2-Aceto-2-hydroxybutanoate. Pyruvate + 2-Oxobutanoate <=> (S)-2-Aceto-2-hydroxybutanoate + CO2 (R08648, EC 2.2.1.6). Catalysed by acetolactate synthase I/III small subunit: ilvN.
- (2S,4S)-4-Hydroxy-2,3,4,5-tetrahydrodipicolinate => 2,3,4,5-Tetrahydrodipicolinate. 2,3,4,5-Tetrahydrodipicolinate + NAD+ + H2O <=> (2S,4S)-4-Hydroxy-2,3,4,5-tetrahydrodipicolinate + NADH + H+ (R04198, EC 1.17.1.8). Catalysed by 4-hydroxy-tetrahydrodipicolinate reductase: dapB (ACS5L2_04340).
- (2S,4S)-4-Hydroxy-2,3,4,5-tetrahydrodipicolinate => 2,3,4,5-Tetrahydrodipicolinate. 2,3,4,5-Tetrahydrodipicolinate + NADP+ + H2O <=> (2S,4S)-4-Hydroxy-2,3,4,5-tetrahydrodipicolinate + NADPH + H+ (R04199, EC 1.17.1.8). Catalysed by 4-hydroxy-tetrahydrodipicolinate reductase: dapB.
- LL-2,6-Diaminoheptanedioate <=> meso-2,6-Diaminoheptanedioate (R02735, EC 5.1.1.7). Catalysed by diaminopimelate epimerase: dapF (ACS5L2_04315).
- N-Acetyl-L-glutamate => N-Acetyl-L-glutamate 5-phosphate. ATP + N-Acetyl-L-glutamate <=> ADP + N-Acetyl-L-glutamate 5-phosphate (R02649, EC 2.7.2.8). Catalysed by acetylglutamate kinase: argB (ACS5L2_08705).
- N-Acetyl-L-glutamate 5-phosphate => N-Acetyl-L-glutamate 5-semialdehyde. N-Acetyl-L-glutamate 5-semialdehyde + Orthophosphate + NADP+ <=> N-Acetyl-L-glutamate 5-phosphate + NADPH + H+ (R03443, EC 1.2.1.38). Catalysed by N-acetyl-gamma-glutamyl-phosphate reductase: argC (ACS5L2_09030).
- Glycerone phosphate <=> D-Glyceraldehyde 3-phosphate. D-Glyceraldehyde 3-phosphate <=> Glycerone phosphate (R01015, EC 5.3.1.1). Catalysed by triosephosphate isomerase (TIM): tpiA (ACS5L2_03500).
- 3-Phospho-D-glycerate <=> 2-Phospho-D-glycerate. 2-Phospho-D-glycerate <=> 3-Phospho-D-glycerate (R01518, EC 5.4.2.12). Catalysed by 2,3-bisphosphoglycerate-independent phosphoglycerate mutase: ACS5L2_02830, ACS5L2_06895, ACS5L2_09010.
- Phosphoenolpyruvate => Pyruvate. ATP + Pyruvate <=> ADP + Phosphoenolpyruvate (R00200, EC 2.7.1.40). Catalysed by pyruvate kinase: pyk (ACS5L2_07760).
- O-Phospho-L-serine => L-Serine. O-Phospho-L-serine + H2O <=> L-Serine + Orthophosphate (R00582, EC 3.1.3.3). Catalysed by phosphoserine phosphatase: serB (ACS5L2_02345).
- Phenylpyruvate => L-Phenylalanine. L-Phenylalanine + 2-Oxoglutarate <=> Phenylpyruvate + L-Glutamate (R00694, EC 2.6.1.9). Catalysed by histidinol-phosphate aminotransferase: hisC (ACS5L2_05765).
- 3-(4-Hydroxyphenyl)pyruvate => L-Tyrosine. L-Tyrosine + 2-Oxoglutarate <=> 3-(4-Hydroxyphenyl)pyruvate + L-Glutamate (R00734, EC 2.6.1.9). Catalysed by histidinol-phosphate aminotransferase: hisC.
- 3-(Imidazol-4-yl)-2-oxopropyl phosphate => L-Histidinol phosphate. L-Histidinol phosphate + 2-Oxoglutarate <=> 3-(Imidazol-4-yl)-2-oxopropyl phosphate + L-Glutamate (R03243, EC 2.6.1.9). Catalysed by histidinol-phosphate aminotransferase: hisC.
